# Cardiolipin Biosynthesis CL(a-13:0/a-25:0/a-25:0/i-15:0) (SMP0045033, PW045937)

Organism: Homo sapiens
Category: Disease

## Description
Cardiolipin (CL) is an important component of the inner mitochondrial membrane where it constitutes about 20% of the total lipid composition. It is essential for the optimal function of numerous enzymes that are involved in mitochondrial energy metabolism. (Wikipedia) Cardiolipin biosynthesis occurs mainly in the mitochondria, but there also exists an alternative synthesis route for CDP-diacylglycerol that takes place in the endoplasmic reticulum. This second route may supplement this pathway. All membrane-localized enzymes are coloured dark green in the image. First, dihydroxyacetone phosphate (or glycerone phosphate) from glycolysis is used by the cytosolic enzyme glycerol-3-phosphate dehydrogenase [NAD(+)] to synthesize sn-glycerol 3-phosphate. Second, the mitochondrial outer membrane enzyme glycerol-3-phosphate acyltransferase esterifies an acyl-group to the sn-1 position of sn-glycerol 3-phosphate to form 1-acyl-sn-glycerol 3-phosphate (lysophosphatidic acid or LPA). Third, the enzyme 1-acyl-sn-glycerol-3-phosphate acyltransferase converts LPA into phosphatidic acid (PA or 1,2-diacyl-sn-glycerol 3-phosphate) by esterifying an acyl-group to the sn-2 position of the glycerol backbone. PA is then transferred to the inner mitochondrial membrane to continue cardiolipin synthesis. Fourth, magnesium-dependent phosphatidate cytidylyltransferase catalyzes the conversion of PA into CDP-diacylglycerol. Fifth, CDP-diacylglycerol--glycerol-3-phosphate 3-phosphatidyltransferase synthesizes phosphatidylglycerophosphate (PGP). Sixth, phosphatidylglycerophosphatase and protein-tyrosine phosphatase dephosphorylates PGP to form phosphatidylglycerol (PG). Last, cardiolipin synthase catalyzes the synthesis of cardiolipin by transferring a phosphatidyl group from a second CDP-diacylglycerol to PG. It requires a divalent metal cation cofactor. Newly synthesized cardiolipins undergo remodeling, a process carried out by the enzyme tafazzin. A mutated tafazzin gene disrupts this post-synthetic remodeling and causes Barth syndrome (BTHS), an X-linked human disease (PMID: 16973164). BTHS patients seem to lack acyl specificity and consequently, many potential cardiolipin species can exist (PMID: 16226238).

## Reactions
1. NADH + Dihydroxyacetone phosphate + Hydrogen Ion => NAD + Glycerol 3-phosphate; catalyst: Glycerol-3-phosphate dehydrogenase [NAD(+)], cytoplasmic (GPD1)
2. Anteisotridecanoyl-CoA + Glycerol 3-phosphate => Coenzyme A + LPA(a-13:0/0:0); catalyst: Glycerol-3-phosphate acyltransferase 1, mitochondrial (GPAM)
3. Anteisopentacosanoyl-CoA + LPA(a-13:0/0:0) => Coenzyme A + PA(a-13:0/a-25:0); catalyst: 1-acyl-sn-glycerol-3-phosphate acyltransferase epsilon (AGPAT5)
4. Cytidine triphosphate + PA(a-13:0/a-25:0) => CDP-DG(a-13:0/a-25:0) + Pyrophosphate; catalyst: Phosphatidate cytidylyltransferase 2 (CDS2); EC 2.7.7.41
5. CDP-DG(a-13:0/a-25:0) + Glycerol 3-phosphate => PGP(a-13:0/a-25:0) + Cytidine monophosphate; catalyst: CDP-diacylglycerol--glycerol-3-phosphate 3-phosphatidyltransferase, mitochondrial (PGS1); EC 2.7.8.5
6. PGP(a-13:0/a-25:0) + Water => PG(a-13:0/a-25:0) + Phosphate; catalyst: Phosphatidylglycerophosphatase and protein-tyrosine phosphatase 1 (PTPMT1)
7. CDP-DG(a-25:0/i-15:0) + PG(a-13:0/a-25:0) => Cytidine monophosphate + CL(a-13:0/a-25:0/a-25:0/i-15:0); catalyst: Cardiolipin synthase (CRLS1)

## Linked pathways
Glycolysis via Dihydroxyacetone phosphate

## Proteins
Phosphatidate cytidylyltransferase 2 (CDS2, O95674); Cardiolipin synthase (CRLS1, Q9UJA2); CDP-diacylglycerol--glycerol-3-phosphate 3-phosphatidyltransferase, mitochondrial (PGS1, Q32NB8); Glycerol-3-phosphate acyltransferase 1, mitochondrial (GPAM, Q9HCL2); Glycerol-3-phosphate dehydrogenase [NAD(+)], cytoplasmic (GPD1, P21695); Phosphatidylglycerophosphatase and protein-tyrosine phosphatase 1 (PTPMT1, Q8WUK0); 1-acyl-sn-glycerol-3-phosphate acyltransferase epsilon (AGPAT5, Q9NUQ2)

## Metabolites
Anteisopentacosanoyl-CoA; Anteisotridecanoyl-CoA; CDP-DG(a-13:0/a-25:0); CDP-DG(a-25:0/i-15:0); CL(a-13:0/a-25:0/a-25:0/i-15:0); Coenzyme A; Cytidine monophosphate; Cytidine triphosphate; Dihydroxyacetone phosphate; Glycerol 3-phosphate; Hydrogen Ion; LPA(a-13:0/0:0); NAD; NADH; PA(a-13:0/a-25:0); PG(a-13:0/a-25:0); PGP(a-13:0/a-25:0); Phosphate; Pyrophosphate; Water

## References
PMID 16678169, PMID 21173190, PMID 22409430, PMID 18238778, PMID 16460752, PMID 24549054, PMID 7772607, PMID 14702039, PMID 17974005